Arginine and proline metabolism in Chlamydia trachomatis serovar E (strain Sweden2)
Subsystem of Path2Models BMID000000142544, a genome-scale metabolic model of Chlamydia trachomatis serovar E (strain Sweden2). It holds 1 reaction and 1 gene.
The model assigns no subsystems; reactions are grouped by the KEGG pathway of their KEGG reaction, so a group may be only a fragment of its pathway. Arrows are two-way because the pipeline did not curate directions.

1. L-arginine carboxy-lyase (agmatine-forming), EC 4.1.1.19
   H(+) + L-argininium(1+) ⇌ CO(2) + agmatinium(2+)  (intracellular)
   Genes: MetaCyc_GJU4_394_MONOMER